De Novo Triacylglycerol Biosynthesis TG(18:0/18:1(11Z)/22:2(13Z,16Z)) (SMP0074587, PW075603)

Organism: Bos taurus
Category: Metabolic

Summary:
A triglyceride (TG, triacylglycerol, TAG, or triacylglyceride) is an ester derived from glycerol and three fatty acids. Triglycerides are the main constituents of body fat in humans and other animals, as well as vegetable fat. They are also present in the blood to enable the bidirectional transference of adipose fat and blood glucose from the liver, and are a major component of human skin oils (Wikipedia). De novo biosynthesis of triglycerides is also known as the phosphatidic acid pathway, and it is mainly associated with the liver and adipose tissue. All membrane-localized enzymes are coloured dark green in the image. First, dihydroxyacetone phosphate (or glycerone phosphate) from glycolysis is used by the cytosolic enzyme glycerol-3-phosphate dehydrogenase [NAD(+)] to synthesize sn-glycerol 3-phosphate. Second, the mitochondrial outer membrane enzyme glycerol-3-phosphate acyltransferase esterifies an acyl-group to the sn-1 position of sn-glycerol 3-phosphate to form 1-acyl-sn-glycerol 3-phosphate (lysophosphatidic acid or LPA). The next three steps are localized to the endoplasmic reticulum membrane. The enzyme 1-acyl-sn-glycerol-3-phosphate acyltransferase converts LPA into phosphatidic acid (1,2-diacyl-sn-glycerol 3-phosphate) by esterifying an acyl-group to the sn-2 position of the glycerol backbone. Next, magnesium-dependent phosphatidate phosphatase catalyzes the conversion of phosphatidic acid into diacylglycerol. Last, the enzyme diacylglycerol O-acyltransferase synthesizes triacylglycerol from diacylglycerol and a fatty acyl-CoA.

Proteins:
Glycerol-3-phosphate dehydrogenase [NAD(+)], cytoplasmic (GPD1, Q5EA88); Dihydroxyacetone phosphate acyltransferase (GNPAT, A4IF87); Lipin 1 (LPIN1, E1BPE8); Diacylglycerol O-acyltransferase 1 (DGAT1, Q8MK44); 1-acyl-sn-glycerol-3-phosphate acyltransferase alpha (AGPAT1, Q95JH2)

Metabolites:
Coenzyme A; DG(18:0/18:1(11Z)/0:0); Dihydroxyacetone phosphate; Docosadienoyl-CoA; Glycerol 3-phosphate; Hydrogen Ion; LPA(18:0/0:0); NAD; NADH; PA(18:0/18:1(11Z)); Phosphate; Stearoyl-CoA; TG(18:0/18:1(11Z)/22:2(13Z,16Z)); Water; cis-Vaccenoyl-CoA

Steps:
1. NADH + Dihydroxyacetone phosphate + Hydrogen Ion => NAD + Glycerol 3-phosphate; catalysed by Glycerol-3-phosphate dehydrogenase [NAD(+)], cytoplasmic (GPD1)
2. Stearoyl-CoA + Glycerol 3-phosphate => Coenzyme A + LPA(18:0/0:0); catalysed by Dihydroxyacetone phosphate acyltransferase (GNPAT)
3. Transport: LPA(18:0/0:0) [Mitochondrial Outer Membrane] => LPA(18:0/0:0) [Endoplasmic Reticulum Membrane]
4. LPA(18:0/0:0) + cis-Vaccenoyl-CoA => Coenzyme A + PA(18:0/18:1(11Z)); catalysed by 1-acyl-sn-glycerol-3-phosphate acyltransferase alpha (AGPAT1)
5. Water + PA(18:0/18:1(11Z)) => DG(18:0/18:1(11Z)/0:0) + Phosphate; catalysed by Lipin 1 (LPIN1)
6. DG(18:0/18:1(11Z)/0:0) + Docosadienoyl-CoA => Coenzyme A + TG(18:0/18:1(11Z)/22:2(13Z,16Z)); catalysed by Diacylglycerol O-acyltransferase 1 (DGAT1)

Linked pathways:
Glycolysis via Dihydroxyacetone phosphate